Cardiolipin Biosynthesis CL(10:0/i-12:0/i-16:0/20:0) (SMP0180535)

Organism: Homo sapiens
Category: Metabolic

Description:
Cardiolipin (CL) is an important component of the inner mitochondrial membrane where it constitutes about 20% of the total lipid composition. It is essential for the optimal function of numerous enzymes that are involved in mitochondrial energy metabolism (Wikipedia). Cardiolipin biosynthesis occurs mainly in the mitochondria, but there also exists an alternative synthesis route for CDP-diacylglycerol that takes place in the endoplasmic reticulum. This second route may supplement this pathway. All membrane-localized enzymes are coloured dark green in the image. First, dihydroxyacetone phosphate (or glycerone phosphate) from glycolysis is used by the cytosolic enzyme glycerol-3-phosphate dehydrogenase [NAD(+)] to synthesize sn-glycerol 3-phosphate. Second, the mitochondrial outer membrane enzyme glycerol-3-phosphate acyltransferase esterifies an acyl-group to the sn-1 position of sn-glycerol 3-phosphate to form 1-acyl-sn-glycerol 3-phosphate (lysophosphatidic acid or LPA). Third, the enzyme 1-acyl-sn-glycerol-3-phosphate acyltransferase converts LPA into phosphatidic acid (PA or 1,2-diacyl-sn-glycerol 3-phosphate) by esterifying an acyl-group to the sn-2 position of the glycerol backbone. PA is then transferred to the inner mitochondrial membrane to continue cardiolipin synthesis. Fourth, magnesium-dependent phosphatidate cytidylyltransferase catalyzes the conversion of PA into CDP-diacylglycerol. Fifth, CDP-diacylglycerol--glycerol-3-phosphate 3-phosphatidyltransferase synthesizes phosphatidylglycerophosphate (PGP). Sixth, phosphatidylglycerophosphatase and protein-tyrosine phosphatase dephosphorylates PGP to form phosphatidylglycerol (PG). Last, cardiolipin synthase catalyzes the synthesis of cardiolipin by transferring a phosphatidyl group from a second CDP-diacylglycerol to PG. It requires a divalent metal cation cofactor.

References:
PMID 16678169, PMID 21173190, PMID 22409430, PMID 16460752, PMID 24549054, PMID 7772607, PMID 14702039, PMID 17974005